Path2Models BMID000000140469: C5-Branched dibasic acid metabolism
Organism: Synechocystis sp. PCC 6803
5 reactions and 11 genes.
The model assigns no subsystems; reactions are grouped by the KEGG pathway of their KEGG reaction, so a group may be only a fragment of its pathway. Arrows are two-way because the pipeline did not curate directions.

- H2O + citraconate(2-) <=> D-erythro-3-methylmalate(2-) in the intracellular. R03898 (EC 4.2.1.35), encoded by sll1444 or sll1470.
- NADH(2-) + CO(2) + 2-oxobutanoate <=> D-erythro-3-methylmalate(2-) + NAD(+) in the intracellular. (2R,3S)-3-methylmalate:NAD+ oxidoreductase (EC 1.1.1.85, 1.1.1.n5), encoded by slr1517.
- H2O + citraconate(2-) <=> D-citramalate(2-) in the intracellular. (R)-2-Methylmalate hydro-lyase (EC 4.2.1.35), encoded by sll1444 or sll1470.
- H(+) + 2 pyruvate <=> CO(2) + 2-acetyllactate in the intracellular. pyruvate:pyruvate acetaldehydetransferase (decarboxylating) (EC 2.2.1.6, 4.1.3.18), encoded by sll0065 or sll1981 or slr2088 or MetaCyc_GJOT_1425_MONOMER or MetaCyc_GJOT_1417_MONOMER or MetaCyc_GJOT_2352_MONOMER.
- CoA + itaconate(2-) + ATP <=> itaconyl-CoA(5-) + ADP + phosphate in the intracellular. Itaconate:CoA ligase (ADP-forming) (EC 6.2.1.5), encoded by sll1023 or sll1557.